# Homologous recombination - Helicobacter pylori Lithuania75
KEGG pathway hph03440
Organism: Helicobacter pylori Lithuania75 (Prokaryotes > Bacteria > Campylobacterota > Helicobacter)
Derived from the reference map by orthology, which does not show that the pathway is active here.
Class: Genetic Information Processing > Replication and repair

## Genes
  HPLT_01770: single-stranded-DNA specific exonuclease [K07462; EC 3.1.-.-]
  HPLT_06245: single-stranded DNA-binding protein [K03111]
  recR (HPLT_04700): recombination protein RecR [K06187]
  recA (HPLT_00805): recombinase A [K03553]
  ruvA (HPLT_04465): Holliday junction DNA helicase RuvA [K03550]
  ruvB (HPLT_02005): Holliday junction DNA helicase RuvB [K03551; EC 5.6.2.4]
  ruvC (HPLT_04440): Holliday junction resolvase [K01159; EC 3.1.21.10]
  HPLT_07580: ATP-dependent DNA helicase RecG [K03655; EC 5.6.2.4]
  dnaE (HPLT_07250): DNA polymerase III subunit alpha [K02337; EC 2.7.7.7]
  HPLT_02475: DNA polymerase III subunit beta [K02338; EC 2.7.7.7]
  HPLT_03590: DNA polymerase III subunits gamma and tau [K02343; EC 2.7.7.7]
  HPLT_06260: DNA polymerase III subunit delta [K02340; EC 2.7.7.7]
  HPLT_06160: DNA polymerase III subunit delta' [K02341; EC 2.7.7.7]
  HPLT_07915: DNA polymerase III subunit epsilon [K02342; EC 2.7.7.7]
  HPLT_05280: primosome assembly protein PriA [K04066; EC 5.6.2.4]
